A KEGG organism pathway
Organism: Pseudomonas sp. NBB (Prokaryotes > Bacteria > other Gammaproteobacteria > Pseudomonas)
The steps and any description are KEGG's general ones. This genome's genes are matched to them by orthology.
Only part of this genome's gene assignments is listed here.

[Reactions]
  sn-Glycerol 3-phosphate => 1-Acyl-sn-glycerol 3-phosphate. sn-Glycerol 3-phosphate + Acyl-CoA <=> 1-Acyl-sn-glycerol 3-phosphate + CoA (R00851, EC 2.3.1.15). Catalysed by glycerol-3-phosphate O-acyltransferase: plsB (NY023_06020).
  Glycerol => sn-Glycerol 3-phosphate. ATP + Glycerol <=> ADP + sn-Glycerol 3-phosphate (R00847, EC 2.7.1.30). Catalysed by glycerol kinase: glpK (NY023_21970).
  Glycerol <=> D-Glyceraldehyde. Glycerol + NADP+ <=> D-Glyceraldehyde + NADPH + H+ (R01041, EC 1.1.1.2). Catalysed by alcohol dehydrogenase (NADP+): calA (NY023_17205).

The pathway described above: Glycerolipid metabolism - Pseudomonas sp. NBB
KEGG pathway psnd00561
Class: Metabolism > Lipid metabolism
